One subsystem of GCA_000012845.1 (dienerlab/2026_strain_course), a genome-scale metabolic model of an organism or community that the file does not name: 4 reactions and 1 gene.

- D-glucose-6-phosphate <=> D-fructose-6-phosphate in the cytosol. D-glucose-6-phosphate aldose-ketose-isomerase (EC 5.3.1.9), encoded by CP000140_1_146.
- beta-D-Glucose 6-phosphate <=> D-fructose-6-phosphate in the cytosol. beta-D-Glucose 6-phosphate ketol-isomerase (EC 5.3.1.9), encoded by CP000140_1_146.
- D-glucose-6-phosphate <=> beta-D-Glucose 6-phosphate in the cytosol. alpha-D-Glucose 6-phosphate ketol-isomerase (EC 5.3.1.9), encoded by CP000140_1_146.
- 6-O-phosphonato-alpha-D-glucopyranose <=> 6-O-phosphonato-beta-D-fructofuranose in the cytosol. alpha-D-Glucose 6-phosphate ketol-isomerase (EC 5.3.1.9), encoded by CP000140_1_146.

Subsystem: UDP-N-acetyl-D-glucosamine biosynthesis I